One subsystem of AGORA 1.03 Bacteroides eggerthii 1_2_48FAA, a genome-scale metabolic model of Bacteroides eggerthii 1_2_48FAA: 4 reactions and 5 genes.

1. Oxaloacetate Decarboxylase, EC 1.1.1.38, 1.1.1.40, 4.1.1.3
   H+ + Oxaloacetate → CO2 + pyruvate  (cytosol)
   Genes: 665953.3.peg.75 and 665953.3.peg.76 and 665953.3.peg.77

2. ATP:(R)-Glycerate 3-Phosphotransferase Ec:2.7.1.31
   ATP + D-glycerate → 3-Phospho-D-glycerate + ADP + H+  (cytosol)
   Genes: 665953.3.peg.2431

3. Isocitrate:NADP+ Oxidoreductase (Decarboxylating) Ec:1.1.1.42
   Isocitrate + NADP+ ⇌ oxalatosuccinate(3-) + H+ + NADPH  (cytosol)
   Genes: 665953.3.peg.1832

4. Oxalosuccinate:NADP+ Oxidoreductase (Decarboxylating) Ec:1.1.1.42
   oxalatosuccinate(3-) + H+ → 2-Oxoglutarate + CO2  (cytosol)
   Genes: 665953.3.peg.1832

Genes: 665953.3.peg.75, 665953.3.peg.76, 665953.3.peg.77, 665953.3.peg.1832, 665953.3.peg.2431

Subsystem: Unassigned